Tryptophan metabolism in an organism or community that the file does not name
Subsystem of M_xanthus_V4_efflux_P_Caulobacter (BondonMickael/M_xanthus-E_coli-Predation), a genome-scale metabolic model of an organism or community that the file does not name. It holds 6 reactions and 5 genes.
The model file names no subsystems; reactions are grouped by the subsystem or pathway that their identifiers have in BiGG, VMH, KEGG or MetaCyc, so a group may be only a fragment of its pathway.

1. L-Kynurenine,NADPH:oxygen oxidoreductase (3-hydroxylating), EC 1.14.13.9
   H+ + L-Kynurenine + NADPH + O2 -> H2O + 3-Hydroxy-L-kynurenine + NADP  (cytosol)
   Genes: MXAN_0916

2. 3-Hydroxy-L-kynurenine hydrolase, EC 3.7.1.3
   H2O + 3-Hydroxy-L-kynurenine -> 3-Hydroxyanthranilate + L-Alanine + H+  (cytosol)
   Genes: MXAN_0917

3. 3-Hydroxyanthranilate:oxygen 3,4-oxidoreductase (decyclizing), EC 1.13.11.6
   3-Hydroxyanthranilate + O2 -> 2-Amino-3-carboxymuconate semialdehyde + H+  (cytosol)
   Genes: MXAN_0919

4. rxn02989
   H2O + Quinolinate <-> 2-Amino-3-carboxymuconate semialdehyde  (cytosol)
   Genes: MXAN_0919

5. L-Kynurenine hydrolase, EC 3.7.1.3
   H2O + L-Kynurenine <-> L-Alanine + Anthranilate + H+  (cytosol)
   Genes: MXAN_0917

6. L-tryptophan:oxygen 2,3-oxidoreductase (decyclizing), EC 1.13.11.11, 1.13.11.52
   O2 + L-Tryptophan -> N-Formylkynurenine  (cytosol)
   Genes: MXAN_7400 and MXAN_0731